# De Novo Triacylglycerol Biosynthesis TG(18:4(6Z,9Z,12Z,15Z)/22:5(4Z,7Z,10Z,13Z,16Z)/20:5(5Z,8Z,11Z,14Z,17Z)) (SMP0158025, PW159694)

Organism: Bos taurus
Category: Metabolite Pathway / Metabolic
Propagated by homology from SMP0025870

## Reactions among these elements
1. Dihydroxyacetone phosphate + NADH => Glycerol 3-phosphate + NAD; catalyst: Glycerol-3-phosphate dehydrogenase [NAD(+)], cytoplasmic (GPD1)
2. Stearidonoyl-CoA + Glycerol 3-phosphate => Coenzyme A + LysoPA(18:4(6Z,9Z,12Z,15Z)/0:0); catalyst: Glycerol-3-phosphate acyltransferase (GNPAT)
3. LysoPA(18:4(6Z,9Z,12Z,15Z)/0:0) + Osbondoyl-CoA => Coenzyme A + PA(18:4(6Z,9Z,12Z,15Z)/22:5(4Z,7Z,10Z,13Z,16Z)); catalyst: 1-Acyl-sn-glycerol-3-phosphate acyltransferase (AGPAT1)
4. PA(18:4(6Z,9Z,12Z,15Z)/22:5(4Z,7Z,10Z,13Z,16Z)) + Water => DG(18:4(6Z,9Z,12Z,15Z)/22:5(4Z,7Z,10Z,13Z,16Z)/0:0) + Phosphate; catalyst: Phosphatidate phosphatase
5. DG(18:4(6Z,9Z,12Z,15Z)/22:5(4Z,7Z,10Z,13Z,16Z)/0:0) + Eicosapentaenoyl-CoA => TG(18:4(6Z,9Z,12Z,15Z)/22:5(4Z,7Z,10Z,13Z,16Z)/20:5(5Z,8Z,11Z,14Z,17Z)) + Coenzyme A; catalyst: Diacylglycerol O-acyltransferase

## Proteins
Glycerol-3-phosphate dehydrogenase [NAD(+)], cytoplasmic (GPD1, Q5EA88)

## Metabolites
Coenzyme A; DG(18:4(6Z,9Z,12Z,15Z)/22:5(4Z,7Z,10Z,13Z,16Z)/0:0); Dihydroxyacetone phosphate; Eicosapentaenoyl-CoA; Glycerol 3-phosphate; Hydrogen Ion; LysoPA(18:4(6Z,9Z,12Z,15Z)/0:0); NAD; NADH; Osbondoyl-CoA; PA(18:4(6Z,9Z,12Z,15Z)/22:5(4Z,7Z,10Z,13Z,16Z)); Phosphate; Stearidonoyl-CoA; TG(18:4(6Z,9Z,12Z,15Z)/22:5(4Z,7Z,10Z,13Z,16Z)/20:5(5Z,8Z,11Z,14Z,17Z)); Water

## Summary
A triglyceride (TG, triacylglycerol, TAG, or triacylglyceride) is an ester derived from glycerol and three fatty acids. Triglycerides are the main constituents of body fat in humans and other animals, as well as vegetable fat. They are also present in the blood to enable the bidirectional transference of adipose fat and blood glucose from the liver, and are a major component of human skin oils. (Wikipedia) De novo biosynthesis of triglycerides is also known as the phosphatidic acid pathway, and it is mainly associated with the liver and adipose tissue. All membrane-localized enzymes are coloured dark green in the image. First, dihydroxyacetone phosphate (or glycerone phosphate) from glycolysis is used by the cytosolic enzyme glycerol-3-phosphate dehydrogenase [NAD(+)] to synthesize sn-glycerol 3-phosphate. Second, the mitochondrial outer membrane enzyme glycerol-3-phosphate acyltransferase esterifies an acyl-group to the sn-1 position of sn-glycerol 3-phosphate to form 1-acyl-sn-glycerol 3-phosphate (lysophosphatidic acid or LPA). The next three steps are localized to the endoplasmic reticulum membrane. The enzyme 1-acyl-sn-glycerol-3-phosphate acyltransferase converts LPA into phosphatidic acid (1,2-diacyl-sn-glycerol 3-phosphate) by esterifying an acyl-group to the sn-2 position of the glycerol backbone. Next, magnesium-dependent phosphatidate phosphatase catalyzes the conversion of phosphatidic acid into diacylglycerol. Last, the enzyme diacylglycerol O-acyltransferase synthesizes triacylglycerol from diacylglycerol and a fatty acyl-CoA.

## References
PMID 16305752, PMID 16276094, PMID 11860120, PMID 19393038, PMID 11827942, PMID 12077321